Transport, extracellular in Saccharomyces cerevisiae
Subsystem of S. cerevisiae genome-scale model (bheavner/yeast_models), a genome-scale metabolic model of Saccharomyces cerevisiae. It holds 303 reactions.

1. Acetate transporter (45)
   acetate [extracellular] + H(+) [extracellular] <=> acetate [cytoplasm]

2. acetate transport via proton symport (155)
   acetate [extracellular] + H(+) [extracellular] <=> acetate [cytoplasm]

3. General amino acid permease AGP1 (48)
   L-glutamate [extracellular] <=> L-glutamate [cytoplasm]

4. General amino acid permease AGP3 (62)
   L-glutamate [extracellular] <=> L-glutamate [cytoplasm]

5. Dicarboxylic amino acid permease (237)
   L-glutamate [extracellular] <=> L-glutamate [cytoplasm]

6. General amino-acid permease GAP1 (450)
   L-glutamate [extracellular] <=> L-glutamate [cytoplasm]

7. Sugar transporter STL1 (1009)
   L-glutamate [extracellular] <=> L-glutamate [cytoplasm]

8. Sugar transporter STL1 (1010)
   L-glutamate [extracellular] <=> L-glutamate [cytoplasm]

9. General amino acid permease AGP1 (49)
   H(+) [extracellular] + L-tyrosine [extracellular] <=> L-tyrosine [cytoplasm]

10. Leu/Val/Ile amino-acid permease (133)
   H(+) [extracellular] + L-tyrosine [extracellular] <=> L-tyrosine [cytoplasm]

11. Valine amino-acid permease (141)
   H(+) [extracellular] + L-tyrosine [extracellular] <=> L-tyrosine [cytoplasm]

12. General amino-acid permease GAP1 (457)
   H(+) [extracellular] + L-tyrosine [extracellular] <=> L-tyrosine [cytoplasm]

13. Valine/tyrosine/tryptophan amino-acid permease (1022)
   H(+) [extracellular] + L-tyrosine [extracellular] <=> L-tyrosine [cytoplasm]

14. Tryptophan permease (1029)
   H(+) [extracellular] + L-tyrosine [extracellular] <=> L-tyrosine [cytoplasm]

15. Valine/tyrosine/tryptophan amino-acid permease (1350)
   H(+) [extracellular] + L-tyrosine [extracellular] <=> L-tyrosine [cytoplasm]

16. General amino acid permease AGP1 (50)
   H(+) [extracellular] + L-valine [extracellular] <=> L-valine [cytoplasm]

17. Leu/Val/Ile amino-acid permease (134)
   H(+) [extracellular] + L-valine [extracellular] <=> L-valine [cytoplasm]

18. Valine amino-acid permease (142)
   H(+) [extracellular] + L-valine [extracellular] <=> L-valine [cytoplasm]

19. General amino-acid permease GAP1 (458)
   H(+) [extracellular] + L-valine [extracellular] <=> L-valine [cytoplasm]

20. Valine/tyrosine/tryptophan amino-acid permease (1351)
   H(+) [extracellular] + L-valine [extracellular] <=> L-valine [cytoplasm]

21. General amino acid permease AGP1 (51)
   H(+) [extracellular] + L-serine [extracellular] <=> L-serine [cytoplasm]

22. General amino acid permease AGP3 (64)
   H(+) [extracellular] + L-serine [extracellular] <=> L-serine [cytoplasm]

23. Dicarboxylic amino acid permease (243)
   H(+) [extracellular] + L-serine [extracellular] <=> L-serine [cytoplasm]

24. General amino-acid permease GAP1 (459)
   H(+) [extracellular] + L-serine [extracellular] <=> L-serine [cytoplasm]

25. High-affinity glutamine permease (501)
   H(+) [extracellular] + L-serine [extracellular] <=> L-serine [cytoplasm]

26. General amino acid permease AGP1 (52)
   H(+) [extracellular] + L-threonine [extracellular] <=> L-threonine [cytoplasm]

27. General amino-acid permease GAP1 (460)
   H(+) [extracellular] + L-threonine [extracellular] <=> L-threonine [cytoplasm]

28. High-affinity glutamine permease (502)
   H(+) [extracellular] + L-threonine [extracellular] <=> L-threonine [cytoplasm]

29. Valine/tyrosine/tryptophan amino-acid permease (1023)
   H(+) [extracellular] + L-threonine [extracellular] <=> L-threonine [cytoplasm]

30. General amino acid permease AGP1 (53)
   L-alanine [extracellular] + H(+) [extracellular] <=> L-alanine [cytoplasm]

31. Dicarboxylic amino acid permease (238)
   L-alanine [extracellular] + H(+) [extracellular] <=> L-alanine [cytoplasm]

32. General amino-acid permease GAP1 (461)
   L-alanine [extracellular] + H(+) [extracellular] <=> L-alanine [cytoplasm]

33. Proline-specific permease (930)
   L-alanine [extracellular] + H(+) [extracellular] <=> L-alanine [cytoplasm]

34. Tryptophan permease (1024)
   L-alanine [extracellular] + H(+) [extracellular] <=> L-alanine [cytoplasm]

35. General amino acid permease AGP1 (54)
   L-asparagine [extracellular] + H(+) [extracellular] <=> L-asparagine [cytoplasm]

36. Dicarboxylic amino acid permease (239)
   L-asparagine [extracellular] + H(+) [extracellular] <=> L-asparagine [cytoplasm]

37. General amino-acid permease GAP1 (465)
   L-asparagine [extracellular] + H(+) [extracellular] <=> L-asparagine [cytoplasm]

38. High-affinity glutamine permease (496)
   L-asparagine [extracellular] + H(+) [extracellular] <=> L-asparagine [cytoplasm]

39. General amino acid permease AGP1 (55)
   L-glutamine [extracellular] + H(+) [extracellular] <=> L-glutamine [cytoplasm]

40. Dicarboxylic amino acid permease (242)
   L-glutamine [extracellular] + H(+) [extracellular] <=> L-glutamine [cytoplasm]

41. General amino-acid permease GAP1 (469)
   L-glutamine [extracellular] + H(+) [extracellular] <=> L-glutamine [cytoplasm]

42. High-affinity glutamine permease (498)
   L-glutamine [extracellular] + H(+) [extracellular] <=> L-glutamine [cytoplasm]

43. General amino acid permease AGP1 (56)
   H(+) [extracellular] + L-histidine [extracellular] <=> L-histidine [cytoplasm]

44. General amino-acid permease GAP1 (470)
   H(+) [extracellular] + L-histidine [extracellular] <=> L-histidine [cytoplasm]

45. Histidine permease (536)
   H(+) [extracellular] + L-histidine [extracellular] <=> L-histidine [cytoplasm]

46. Valine/tyrosine/tryptophan amino-acid permease (1346)
   H(+) [extracellular] + L-histidine [extracellular] <=> L-histidine [cytoplasm]

47. General amino acid permease AGP1 (57)
   H(+) [extracellular] + L-isoleucine [extracellular] <=> L-isoleucine [cytoplasm]

48. Leu/Val/Ile amino-acid permease (128)
   H(+) [extracellular] + L-isoleucine [extracellular] <=> L-isoleucine [cytoplasm]

49. Valine amino-acid permease (136)
   H(+) [extracellular] + L-isoleucine [extracellular] <=> L-isoleucine [cytoplasm]

50. General amino-acid permease GAP1 (451)
   H(+) [extracellular] + L-isoleucine [extracellular] <=> L-isoleucine [cytoplasm]

51. Valine/tyrosine/tryptophan amino-acid permease (1019)
   H(+) [extracellular] + L-isoleucine [extracellular] <=> L-isoleucine [cytoplasm]

52. Valine/tyrosine/tryptophan amino-acid permease (1347)
   H(+) [extracellular] + L-isoleucine [extracellular] <=> L-isoleucine [cytoplasm]

53. General amino acid permease AGP1 (58)
   H(+) [extracellular] + L-leucine [extracellular] <=> L-leucine [cytoplasm]

54. Leu/Val/Ile amino-acid permease (129)
   H(+) [extracellular] + L-leucine [extracellular] <=> L-leucine [cytoplasm]

55. Valine amino-acid permease (137)
   H(+) [extracellular] + L-leucine [extracellular] <=> L-leucine [cytoplasm]

56. General amino-acid permease GAP1 (452)
   H(+) [extracellular] + L-leucine [extracellular] <=> L-leucine [cytoplasm]

57. High-affinity glutamine permease (499)
   H(+) [extracellular] + L-leucine [extracellular] <=> L-leucine [cytoplasm]

58. Valine/tyrosine/tryptophan amino-acid permease (1020)
   H(+) [extracellular] + L-leucine [extracellular] <=> L-leucine [cytoplasm]

59. Valine/tyrosine/tryptophan amino-acid permease (1348)
   H(+) [extracellular] + L-leucine [extracellular] <=> L-leucine [cytoplasm]

60. General amino acid permease AGP1 (59)
   H(+) [extracellular] + L-methionine [extracellular] <=> L-methionine [cytoplasm]

61. Leu/Val/Ile amino-acid permease (130)
   H(+) [extracellular] + L-methionine [extracellular] <=> L-methionine [cytoplasm]

62. Valine amino-acid permease (138)
   H(+) [extracellular] + L-methionine [extracellular] <=> L-methionine [cytoplasm]

63. General amino-acid permease GAP1 (453)
   H(+) [extracellular] + L-methionine [extracellular] <=> L-methionine [cytoplasm]

64. High-affinity glutamine permease (500)
   H(+) [extracellular] + L-methionine [extracellular] <=> L-methionine [cytoplasm]

65. High-affinity methionine permease (769)
   H(+) [extracellular] + L-methionine [extracellular] <=> L-methionine [cytoplasm]

66. Low-affinity methionine permease (770)
   H(+) [extracellular] + L-methionine [extracellular] <=> L-methionine [cytoplasm]

67. General amino acid permease AGP1 (60)
   H(+) [extracellular] + L-phenylalanine [extracellular] <=> L-phenylalanine [cytoplasm]

68. Leu/Val/Ile amino-acid permease (131)
   H(+) [extracellular] + L-phenylalanine [extracellular] <=> L-phenylalanine [cytoplasm]

69. Valine amino-acid permease (139)
   H(+) [extracellular] + L-phenylalanine [extracellular] <=> L-phenylalanine [cytoplasm]

70. General amino-acid permease GAP1 (454)
   H(+) [extracellular] + L-phenylalanine [extracellular] <=> L-phenylalanine [cytoplasm]

71. Tryptophan permease (1027)
   H(+) [extracellular] + L-phenylalanine [extracellular] <=> L-phenylalanine [cytoplasm]

72. General amino acid permease AGP2 (61)
   carnitinium [extracellular] <=> carnitinium [cytoplasm]

73. General amino acid permease AGP3 (63)
   L-aspartate [extracellular] + H(+) [extracellular] <=> L-aspartate [cytoplasm]

74. Dicarboxylic amino acid permease (240)
   L-aspartate [extracellular] + H(+) [extracellular] <=> L-aspartate [cytoplasm]

75. General amino-acid permease GAP1 (466)
   L-aspartate [extracellular] + H(+) [extracellular] <=> L-aspartate [cytoplasm]

76. Basic amino-acid permease (73)
   L-arginine [extracellular] + H(+) [extracellular] <=> L-arginine [cytoplasm]

77. Arginine permease (156)
   L-arginine [extracellular] + H(+) [extracellular] <=> L-arginine [cytoplasm]

78. General amino-acid permease GAP1 (464)
   L-arginine [extracellular] + H(+) [extracellular] <=> L-arginine [cytoplasm]

79. ATP-dependent permease AUS1 (118)
   ergosterol [extracellular] <=> ergosterol [cytoplasm]

80. ATP-dependent permease AUS1 (119)
   zymosterol [extracellular] <=> zymosterol [cytoplasm]

81. ATP-dependent permease AUS1 (120)
   lanosterol [extracellular] <=> lanosterol [cytoplasm]

82. ATP-dependent permease AUS1 (121)
   4,4-dimethylzymosterol [extracellular] <=> 4,4-dimethylzymosterol [cytoplasm]

83. ATP-dependent permease AUS1 (122)
   fecosterol [extracellular] <=> fecosterol [cytoplasm]

84. ATP-dependent permease AUS1 (123)
   episterol [extracellular] <=> episterol [cytoplasm]

85. ATP-dependent permease AUS1 (124)
   5alpha-ergosta-7,22-dien-3beta-ol [extracellular] <=> 5alpha-ergosta-7,22-dien-3beta-ol [cytoplasm]

86. ATP-dependent permease AUS1 (125)
   ergosta-5,7,22,24(28)-tetraen-3beta-ol [extracellular] <=> ergosta-5,7,22,24(28)-tetraen-3beta-ol [cytoplasm]

87. Leu/Val/Ile amino-acid permease (127)
   L-cysteine [extracellular] + H(+) [extracellular] <=> L-cysteine [cytoplasm]

88. Valine amino-acid permease (135)
   L-cysteine [extracellular] + H(+) [extracellular] <=> L-cysteine [cytoplasm]

89. General amino-acid permease GAP1 (467)
   L-cysteine [extracellular] + H(+) [extracellular] <=> L-cysteine [cytoplasm]

90. High-affinity glutamine permease (497)
   L-cysteine [extracellular] + H(+) [extracellular] <=> L-cysteine [cytoplasm]

91. Tryptophan permease (1025)
   L-cysteine [extracellular] + H(+) [extracellular] <=> L-cysteine [cytoplasm]

92. Valine/tyrosine/tryptophan amino-acid permease (1345)
   L-cysteine [extracellular] + H(+) [extracellular] <=> L-cysteine [cytoplasm]

93. Leu/Val/Ile amino-acid permease (132)
   H(+) [extracellular] + L-tryptophan [extracellular] <=> L-tryptophan [cytoplasm]

94. Valine amino-acid permease (140)
   H(+) [extracellular] + L-tryptophan [extracellular] <=> L-tryptophan [cytoplasm]

95. General amino-acid permease GAP1 (456)
   H(+) [extracellular] + L-tryptophan [extracellular] <=> L-tryptophan [cytoplasm]

96. Valine/tyrosine/tryptophan amino-acid permease (1021)
   H(+) [extracellular] + L-tryptophan [extracellular] <=> L-tryptophan [cytoplasm]

97. Tryptophan permease (1028)
   H(+) [extracellular] + L-tryptophan [extracellular] <=> L-tryptophan [cytoplasm]

98. Valine/tyrosine/tryptophan amino-acid permease (1349)
   H(+) [extracellular] + L-tryptophan [extracellular] <=> L-tryptophan [cytoplasm]

99. 7-keto 8-aminopelargonic acid transporter (153)
   biotin [extracellular] + H(+) [extracellular] => biotin [cytoplasm]

100. H(+)/biotin symporter (1353)
   biotin [extracellular] + H(+) [extracellular] <=> biotin [cytoplasm]

101. Arginine permease (157)
   H(+) [extracellular] + L-ornithine [extracellular] <=> L-ornithine [cytoplasm]

102. General amino-acid permease GAP1 (463)
   H(+) [extracellular] + L-ornithine [extracellular] <=> L-ornithine [cytoplasm]

103. Allantoin permease (218)
   allantoin [extracellular] => allantoin [cytoplasm]

104. Allantoate permease (219)
   allantoate [extracellular] => allantoate [cytoplasm]

105. Dicarboxylic amino acid permease (241)
   glycine [extracellular] + H(+) [extracellular] <=> glycine [cytoplasm]

106. General amino-acid permease GAP1 (468)
   glycine [extracellular] + H(+) [extracellular] <=> glycine [cytoplasm]

107. Proline-specific permease (931)
   glycine [extracellular] + H(+) [extracellular] <=> glycine [cytoplasm]

108. Tryptophan permease (1026)
   glycine [extracellular] + H(+) [extracellular] <=> glycine [cytoplasm]

109. Urea active transporter (253)
   2 H(+) [extracellular] + urea [extracellular] <=> urea [cytoplasm]

110. Purine-cytosine permease FCY2 (388)
   cytosine [extracellular] + H(+) [extracellular] => cytosine [cytoplasm]

111. Purine-cytosine permease FCY2 (389)
   adenine [extracellular] + H(+) [extracellular] => adenine [cytoplasm]

112. Purine-cytosine permease FCY2 (390)
   guanine [extracellular] + H(+) [extracellular] <=> guanine [cytoplasm]

113. Purine-cytosine permease FCY21 (393)
   guanine [extracellular] + H(+) [extracellular] <=> guanine [cytoplasm]

114. Purine-cytosine permease FCY22 (396)
   guanine [extracellular] + H(+) [extracellular] <=> guanine [cytoplasm]

115. Vitamin B6 transporter TPN1 (1391)
   guanine [extracellular] + H(+) [extracellular] <=> guanine [cytoplasm]

116. Purine-cytosine permease FCY21 (391)
   cytosine [extracellular] + H(+) [extracellular] => cytosine [cytoplasm]

117. Purine-cytosine permease FCY21 (392)
   adenine [extracellular] + H(+) [extracellular] => adenine [cytoplasm]

118. Purine-cytosine permease FCY22 (394)
   cytosine [extracellular] + H(+) [extracellular] => cytosine [cytoplasm]

119. Purine-cytosine permease FCY22 (395)
   adenine [extracellular] + H(+) [extracellular] => adenine [cytoplasm]

120. Pantothenate transporter FEN2 (398)
   H(+) [extracellular] + (R)-pantothenate [extracellular] <=> (R)-pantothenate [cytoplasm]

121. Glycerol uptake/efflux facilitator protein (430)
   glycerol [extracellular] <=> glycerol [cytoplasm]

122. Uridine permease (435)
   H(+) [extracellular] + uridine [extracellular] => uridine [cytoplasm]

123. Uridine permease (436)
   H(+) [extracellular] + uridine [extracellular] => uridine [cytoplasm]

124. Uridine permease (437)
   H(+) [extracellular] + uridine [extracellular] => uridine [cytoplasm]

125. Uracil permease (442)
   H(+) [extracellular] + uracil [extracellular] => uracil [cytoplasm]

126. Galactose transporter (446)
   alpha-D-glucose [extracellular] => alpha-D-glucose [cytoplasm]

127. Galactose transporter (447)
   D-galactose [extracellular] => D-galactose [cytoplasm]

128. General amino-acid permease GAP1 (455)
   H(+) [extracellular] + L-proline [extracellular] <=> L-proline [cytoplasm]

129. Proline-specific permease (932)
   H(+) [extracellular] + L-proline [extracellular] <=> L-proline [cytoplasm]

130. General amino-acid permease GAP1 (462)
   H(+) [extracellular] + L-lysine [extracellular] <=> L-lysine [cytoplasm]

131. Lysine-specific permease (712)
   H(+) [extracellular] + L-lysine [extracellular] <=> L-lysine [cytoplasm]

132. Glycerophosphoinositol plasma membrane permease (479)
   glycerophosphatidylcholine [extracellular] <=> glycerophosphatidylcholine [cytoplasm]

133. Glycerophosphoinositol plasma membrane permease (480)
   glycerophosphatidyl-D-myo-inositol [extracellular] <=> glycerophosphatidyl-D-myo-inositol [cytoplasm]

134. Choline transport protein (550)
   choline [extracellular] + H(+) [extracellular] => choline [cytoplasm]

135. Low-affinity glucose transporter HXT1 (575)
   alpha-D-glucose [extracellular] => alpha-D-glucose [cytoplasm]

136. Low-affinity glucose transporter HXT1 (576)
   D-fructose [extracellular] => D-fructose [cytoplasm]

137. Low-affinity glucose transporter HXT1 (577)
   alpha-D-mannose [extracellular] => alpha-D-mannose [cytoplasm]

138. Hexose transporter HXT10 (578)
   alpha-D-glucose [extracellular] => alpha-D-glucose [cytoplasm]

139. Hexose transporter HXT10 (579)
   D-galactose [extracellular] => D-galactose [cytoplasm]

140. Hexose transporter HXT10 (580)
   D-fructose [extracellular] => D-fructose [cytoplasm]

141. Hexose transporter HXT10 (581)
   alpha-D-mannose [extracellular] => alpha-D-mannose [cytoplasm]

142. Hexose transporter HXT11 (582)
   alpha-D-glucose [extracellular] => alpha-D-glucose [cytoplasm]

143. Hexose transporter HXT11 (583)
   alpha-D-glucose [extracellular] => alpha-D-glucose [cytoplasm]

144. Hexose transporter HXT11 (584)
   D-galactose [extracellular] => D-galactose [cytoplasm]

145. Hexose transporter HXT11 (585)
   D-fructose [extracellular] => D-fructose [cytoplasm]

146. Hexose transporter HXT11 (586)
   alpha-D-mannose [extracellular] => alpha-D-mannose [cytoplasm]

147. Hexose transporter HXT13 (587)
   alpha-D-glucose [extracellular] => alpha-D-glucose [cytoplasm]

148. Hexose transporter HXT13 (588)
   D-fructose [extracellular] => D-fructose [cytoplasm]

149. Hexose transporter HXT13 (589)
   alpha-D-mannose [extracellular] => alpha-D-mannose [cytoplasm]

150. Hexose transporter HXT14 (590)
   D-galactose [extracellular] => D-galactose [cytoplasm]

151. Hexose transporter HXT15 (591)
   alpha-D-glucose [extracellular] => alpha-D-glucose [cytoplasm]

152. Hexose transporter HXT15 (592)
   D-fructose [extracellular] => D-fructose [cytoplasm]

153. Hexose transporter HXT15 (593)
   alpha-D-mannose [extracellular] => alpha-D-mannose [cytoplasm]

154. Hexose transporter HXT16 (594)
   alpha-D-glucose [extracellular] => alpha-D-glucose [cytoplasm]

155. Hexose transporter HXT16 (595)
   D-fructose [extracellular] => D-fructose [cytoplasm]

156. Hexose transporter HXT16 (596)
   alpha-D-mannose [extracellular] => alpha-D-mannose [cytoplasm]

157. Hexose transporter HXT17 (597)
   alpha-D-glucose [extracellular] => alpha-D-glucose [cytoplasm]

158. Hexose transporter HXT17 (598)
   D-fructose [extracellular] => D-fructose [cytoplasm]

159. Hexose transporter HXT17 (599)
   alpha-D-mannose [extracellular] => alpha-D-mannose [cytoplasm]

160. High-affinity glucose transporter HXT2 (600)
   alpha-D-glucose [extracellular] => alpha-D-glucose [cytoplasm]

161. High-affinity glucose transporter HXT2 (601)
   D-fructose [extracellular] => D-fructose [cytoplasm]

162. High-affinity glucose transporter HXT2 (602)
   alpha-D-mannose [extracellular] => alpha-D-mannose [cytoplasm]

163. High-affinity hexose transporter HXT6 (603)
   alpha-D-glucose [extracellular] => alpha-D-glucose [cytoplasm]

164. High-affinity hexose transporter HXT6 (604)
   D-fructose [extracellular] => D-fructose [cytoplasm]

165. High-affinity hexose transporter HXT6 (605)
   alpha-D-mannose [extracellular] => alpha-D-mannose [cytoplasm]

166. Low-affinity glucose transporter HXT4 (606)
   alpha-D-glucose [extracellular] => alpha-D-glucose [cytoplasm]

167. Low-affinity glucose transporter HXT4 (607)
   alpha-D-glucose [extracellular] => alpha-D-glucose [cytoplasm]

168. Low-affinity glucose transporter HXT4 (608)
   D-fructose [extracellular] => D-fructose [cytoplasm]

169. Low-affinity glucose transporter HXT4 (609)
   alpha-D-mannose [extracellular] => alpha-D-mannose [cytoplasm]

170. Probable glucose transporter HXT5 (610)
   alpha-D-glucose [extracellular] => alpha-D-glucose [cytoplasm]

171. Probable glucose transporter HXT5 (611)
   D-fructose [extracellular] => D-fructose [cytoplasm]

172. Probable glucose transporter HXT5 (612)
   alpha-D-mannose [extracellular] => alpha-D-mannose [cytoplasm]

173. High-affinity hexose transporter HXT6 (613)
   alpha-D-glucose [extracellular] => alpha-D-glucose [cytoplasm]

174. High-affinity hexose transporter HXT6 (614)
   D-fructose [extracellular] => D-fructose [cytoplasm]

175. High-affinity hexose transporter HXT6 (615)
   alpha-D-mannose [extracellular] => alpha-D-mannose [cytoplasm]

176. High-affinity hexose transporter HXT6 (616)
   alpha-D-glucose [extracellular] => alpha-D-glucose [cytoplasm]

177. High-affinity hexose transporter HXT6 (617)
   D-fructose [extracellular] => D-fructose [cytoplasm]

178. High-affinity hexose transporter HXT6 (618)
   alpha-D-mannose [extracellular] => alpha-D-mannose [cytoplasm]

179. Hexose transporter HXT8 (619)
   alpha-D-glucose [extracellular] => alpha-D-glucose [cytoplasm]

180. Hexose transporter HXT8 (620)
   D-fructose [extracellular] => D-fructose [cytoplasm]

181. Hexose transporter HXT8 (621)
   alpha-D-mannose [extracellular] => alpha-D-mannose [cytoplasm]

182. Hexose transporter HXT9 (622)
   alpha-D-glucose [extracellular] => alpha-D-glucose [cytoplasm]

183. Hexose transporter HXT9 (623)
   D-galactose [extracellular] => D-galactose [cytoplasm]

184. Hexose transporter HXT9 (624)
   D-fructose [extracellular] => D-fructose [cytoplasm]

185. Hexose transporter HXT9 (625)
   alpha-D-mannose [extracellular] => alpha-D-mannose [cytoplasm]

186. Myo-inositol transporter 1 (676)
   H(+) [extracellular] + myo-inositol [extracellular] => myo-inositol [cytoplasm]

187. Myo-inositol transporter 2 (677)
   H(+) [extracellular] + myo-inositol [extracellular] => myo-inositol [cytoplasm]

188. Carboxylic acid transporter protein homolog (678)
   H(+) [extracellular] + (R)-lactate [extracellular] <=> (R)-lactate [cytoplasm]

189. Carboxylic acid transporter protein homolog (679)
   H(+) [extracellular] + pyruvate [extracellular] <=> pyruvate [cytoplasm]

190. General alpha-glucoside permease (723)
   H(+) [extracellular] + maltose [extracellular] => maltose [cytoplasm]

191. Maltose permease MAL31 (725)
   H(+) [extracellular] + malate [extracellular] <=> malate [cytoplasm]

192. a-ketoglutarate/malate translocator, extracellular (1141)
   2-oxoglutarate [cytoplasm] + malate [extracellular] <=> 2-oxoglutarate [extracellular] + malate [cytoplasm]

193. Transport of a-ketoglutarate, extracellular (1205)
   2-oxoglutarate [extracellular] + H(+) [extracellular] <=> 2-oxoglutarate [cytoplasm]

194. Ammonium transporter MEP1 (731)
   NH3 [extracellular] <=> NH3 [cytoplasm]

195. Ammonium transporter MEP2 (732)
   NH3 [extracellular] <=> NH3 [cytoplasm]

196. Ammonium transporter MEP3 (733)
   NH3 [extracellular] <=> NH3 [cytoplasm]

197. S-methylmethionine permease 1 (755)
   H(+) [extracellular] + S-methyl-L-methionine [extracellular] => S-methyl-L-methionine [cytoplasm]

198. Alpha-glucosides permease MPH2/3 (756)
   H(+) [extracellular] + maltose [extracellular] => maltose [cytoplasm]

199. Alpha-glucosides permease MPH2/3 (757)
   H(+) [extracellular] + maltose [extracellular] => maltose [cytoplasm]

200. Na(+)/H(+) antiporter (780)
   sodium [extracellular] <=> H(+) [extracellular] + sodium [cytoplasm]

201. Inorganic phosphate transporter (848)
   H(+) [extracellular] + phosphate [extracellular] <=> phosphate [cytoplasm]

202. Low-affinity phosphate transporter (849)
   H(+) [extracellular] + phosphate [extracellular] <=> phosphate [cytoplasm]

203. Low-affinity phosphate transporter (850)
   H(+) [extracellular] + phosphate [extracellular] <=> phosphate [cytoplasm]

204. Plasma membrane ATPase 1 (857), EC 3.6.3.6
   ATP [cytoplasm] => ADP [cytoplasm] + H(+) [extracellular] + phosphate [cytoplasm]

205. Plasma membrane ATPase 2 (858), EC 3.6.3.6
   ATP [cytoplasm] => ADP [cytoplasm] + H(+) [extracellular] + phosphate [cytoplasm]

206. Plasma membrane ATPase proteolipid 1 (860)
   ATP [cytoplasm] => ADP [cytoplasm] + H(+) [extracellular] + phosphate [cytoplasm]

207. Plasma membrane ATPase proteolipid 2 (861)
   ATP [cytoplasm] => ADP [cytoplasm] + H(+) [extracellular] + phosphate [cytoplasm]

208. Peptide transporter PTR2 (921)
   dipeptide [extracellular] + H(+) [extracellular] => dipeptide [cytoplasm]

209. Peptide transporter PTR2 (922)
   H(+) [extracellular] + oligopeptide [extracellular] => oligopeptide [cytoplasm]

210. Peptide transporter PTR2 (923)
   H(+) [extracellular] + peptide [extracellular] => peptide [cytoplasm]

211. Proline-specific permease (933)
   gamma-aminobutyrate [extracellular] + H(+) [extracellular] => gamma-aminobutyrate [cytoplasm]

212. S-adenosylmethionine permease SAM3 (967)
   H(+) [extracellular] + S-adenosyl-L-methionine [extracellular] => S-adenosyl-L-methionine [cytoplasm]

213. Sugar transporter STL1 (1007)
   alpha-D-glucose [extracellular] => alpha-D-glucose [cytoplasm]

214. Sugar transporter STL1 (1008)
   D-galactose [extracellular] => D-galactose [cytoplasm]

215. Sulfate permease 1 (1013)
   sulfate [extracellular] => sulfate [cytoplasm]

216. Sulfate permease 2 (1014)
   sulfate [extracellular] => sulfate [cytoplasm]

217. Thiamine transporter (1045)
   H(+) [extracellular] + thiamin [extracellular] => thiamin [cytoplasm]

218. Vitamin B6 transporter TPN1 (1060)
   pyridoxine [extracellular] => pyridoxine [cytoplasm]

219. High-affinity potassium transport protein (1064)
   H(+) [extracellular] + potassium [extracellular] <=> potassium [cytoplasm]

220. Transport of sucrose, extracellular (1140)
   H(+) [extracellular] + sucrose [extracellular] => sucrose [cytoplasm]

221. Transport of a-methylglucoside, extracellular (1142)
   methylglucoside [extracellular] <=> methylglucoside [cytoplasm]

222. Transport of sorbose, extracellular (1143)
   sorbose [extracellular] <=> sorbose [cytoplasm]

223. Transport of arabinose (low affinity), extracellular (1144)
   D-arabinose [extracellular] <=> D-arabinose [cytoplasm]

224. Transport of fucose, extracellular (1145)
   beta-D-fucose [extracellular] + H(+) [extracellular] <=> beta-D-fucose [cytoplasm]

225. Transport of glucitol, extracellular (1147)
   L-glucitol [extracellular] + H(+) [extracellular] => L-glucitol [cytoplasm]

226. Transport of glucosamine, extracellular (1148)
   glucosamine [extracellular] + H(+) [extracellular] <=> glucosamine [cytoplasm]

227. Transport of mannitol, extracellular (1149)
   H(+) [extracellular] + D-mannitol [extracellular] => D-mannitol [cytoplasm]

228. Transport of melibiose, extracellular (1150)
   H(+) [extracellular] + melibiose [extracellular] => melibiose [cytoplasm]

229. Transport of N-acetylglucosamine, extracellular (1151)
   H(+) [extracellular] + N-acetyl-D-glucosamine [extracellular] => N-acetyl-D-glucosamine [cytoplasm]

230. Transport of rhamnose, extracellular (1152)
   H(+) [extracellular] + D-rhamnose [extracellular] => D-rhamnose [cytoplasm]

231. Transport of ribose, extracellular (1153)
   H(+) [extracellular] + D-ribose [extracellular] => D-ribose [cytoplasm]

232. Transport of trehalose, extracellular (1154)
   H(+) [extracellular] + alpha,alpha-trehalose [extracellular] => alpha,alpha-trehalose [cytoplasm]

233. Transport of D-xylose, extracellular (1156)
   D-xylose [extracellular] <=> D-xylose [cytoplasm]

234. Transport of putrescine, extracellular (1157)
   H(+) [extracellular] + putrescine [extracellular] => putrescine [cytoplasm]

235. Transport of spermidine, extracellular (1158)
   H(+) [extracellular] + spermidine [extracellular] => spermidine [cytoplasm]

236. Transport of nicotinamide mononucleotide, extracellular (1159)
   H(+) [extracellular] + nicotinamide mononucleotide [extracellular] => NMN [cytoplasm]

237. Transport of adenosine, extracellular (1160)
   adenosine [extracellular] + H(+) [extracellular] => adenosine [cytoplasm]

238. Transport of guanosine, extracellular (1161)
   guanosine [extracellular] + H(+) [extracellular] => guanosine [cytoplasm]

239. Transport of cytidine, extracellular (1162)
   cytidine [extracellular] + H(+) [extracellular] => cytidine [cytoplasm]

240. Transport of inosine, extracellular (1163)
   H(+) [extracellular] + inosine [extracellular] => inosine [cytoplasm]

241. Transport of xanthosine, extracellular (1164)
   H(+) [extracellular] + xanthosine [extracellular] => xanthosine [cytoplasm]

242. Transport of thymidine, extracellular (1165)
   thymidine [extracellular] + H(+) [extracellular] => thymidine [cytoplasm]

243. Transport of deoxyinosine, extracellular (1167)
   deoxyinosine [extracellular] + H(+) [extracellular] => deoxyinosine [cytoplasm]

244. Transport of deoxyguanosine, extracellular (1168)
   deoxyguanosine [extracellular] + H(+) [extracellular] => deoxyguanosine [cytoplasm]

245. Transport of deoxyadenosine, extracellular (1169)
   deoxyadenosine [extracellular] + H(+) [extracellular] => deoxyadenosine [cytoplasm]

246. Transport of deoxycytidine, extracellular (1170)
   deoxycytidine [extracellular] + H(+) [extracellular] => deoxycytidine [cytoplasm]

247. Transport of deoxyuridine, extracellular (1171)
   deoxyuridine [extracellular] + H(+) [extracellular] => deoxyuridine [cytoplasm]

248. Transport of adenosine, extracellular (1172)
   adenosine [extracellular] + H(+) [extracellular] => adenosine [cytoplasm]

249. Transport of cytidine, extracellular (1173)
   cytidine [extracellular] + H(+) [extracellular] => cytidine [cytoplasm]

250. Transport of thymidine, extracellular (1174)
   thymidine [extracellular] + H(+) [extracellular] => thymidine [cytoplasm]

251. Transport of deoxyadenosine, extracellular (1175)
   deoxyadenosine [extracellular] + H(+) [extracellular] => deoxyadenosine [cytoplasm]

252. Transport of deoxycytidine, extracellular (1176)
   deoxycytidine [extracellular] + H(+) [extracellular] => deoxycytidine [cytoplasm]

253. Transport of deoxyuridine, extracellular (1178)
   deoxyuridine [extracellular] + H(+) [extracellular] => deoxyuridine [cytoplasm]

254. Transport of nucleosides and deoxynucleoside, extracellular (1179)
   adenosine [extracellular] + H(+) [extracellular] => adenosine [cytoplasm]

255. Transport of nucleosides and deoxynucleoside, extracellular (1180)
   guanosine [extracellular] + H(+) [extracellular] => guanosine [cytoplasm]

256. Transport of nucleosides and deoxynucleoside, extracellular (1181)
   cytidine [extracellular] + H(+) [extracellular] => cytidine [cytoplasm]

257. Transport of nucleosides and deoxynucleoside, extracellular (1182)
   H(+) [extracellular] + inosine [extracellular] => inosine [cytoplasm]

258. Transport of nucleosides and deoxynucleoside, extracellular (1183)
   thymidine [extracellular] + H(+) [extracellular] => thymidine [cytoplasm]

259. Transport of nucleosides and deoxynucleoside, extracellular (1184)
   deoxyinosine [extracellular] + H(+) [extracellular] => deoxyinosine [cytoplasm]

260. Transport of nucleosides and deoxynucleoside, extracellular (1185)
   deoxyguanosine [extracellular] + H(+) [extracellular] => deoxyguanosine [cytoplasm]

261. Transport of nucleosides and deoxynucleoside, extracellular (1186)
   deoxyadenosine [extracellular] + H(+) [extracellular] => deoxyadenosine [cytoplasm]

262. Transport of nucleosides and deoxynucleoside, extracellular (1187)
   deoxycytidine [extracellular] + H(+) [extracellular] => deoxycytidine [cytoplasm]

263. Transport of nucleosides and deoxynucleoside, extracellular (1190)
   deoxyuridine [extracellular] + H(+) [extracellular] => deoxyuridine [cytoplasm]

264. Transport of hypoxanthine, extracellular (1191)
   H(+) [extracellular] + hypoxanthine [extracellular] <=> hypoxanthine [cytoplasm]

265. Transport of xanthine, extracellular (1192)
   xanthine [extracellular] <=> xanthine [cytoplasm]

266. Transport of formate, extracellular (1193)
   formate [extracellular] <=> formate [cytoplasm]

267. Transport of ethanol, extracellular (1194)
   ethanol [extracellular] <=> ethanol [cytoplasm]

268. Transport of succinate, extracellular (1195)
   H(+) [extracellular] + succinate [extracellular] <=> succinate [cytoplasm]

269. Transport of citrate, extracellular (1196)
   citrate [extracellular] + H(+) [extracellular] <=> citrate [cytoplasm]

270. Transport of dicarboxylates, extracellular (1197)
   fumarate [extracellular] + H(+) [extracellular] <=> fumarate [cytoplasm]

271. Transport of fatty acids, extracellular (1198)
   myristic acid [extracellular] => myristic acid [cytoplasm]

272. Transport of fatty acids, extracellular (1199)
   tetradecanoyl-9-ene acid [extracellular] => tetradecanoyl-9-ene acid [cytoplasm]

273. Transport of fatty acids, extracellular (1200)
   palmitic acid [extracellular] => palmitic acid [cytoplasm]

274. Transport of fatty acids, extracellular (1202)
   hexadecanoyl-9-ene acid [extracellular] => hexadecanoyl-9-ene acid [cytoplasm]

275. Transport of fatty acids, extracellular (1203)
   stearic acid [extracellular] => stearic acid [cytoplasm]

276. Transport of fatty acids, extracellular (1204)
   octadecanoyl-9-ene acid [extracellular] => octadecanoyl-9-ene acid [cytoplasm]

277. ATP drain flux for constant maintanence requirements (1206)
   ATP => ADP + phosphate  (cytoplasm)

278. Transport of glyceraldehyde, extracellular (1207)
   glycolaldehyde [extracellular] <=> glycolaldehyde [cytoplasm]

279. Transport of acetaldehyde, extracellular (1208)
   acetaldehyde [extracellular] <=> acetaldehyde [cytoplasm]

280. Transport of methane, extracellular (1209)
   methane [extracellular] <=> methane [cytoplasm]

281. Transport of adenosine 3',5'-bisphosphate, extracellular (1210)
   adenosine 3',5'-bisphosphate [extracellular] <=> adenosine 3',5'-bisphosphate [cytoplasm]

282. Transport of dTTP, extracellular (1211)
   dTTP [extracellular] <=> dTTP [cytoplasm]

283. Transport of thymine, extracellular (1213)
   thymine [extracellular] <=> H(+) [extracellular] + thymine [cytoplasm]

284. Transport of D-glucosamine 6-phosphate, extracellular (1214)
   D-glucosamine 6-phosphate [extracellular] <=> D-glucosamine 6-phosphate [cytoplasm]

285. Transport of 8-amino-7-oxononanoate, extracellular (1215)
   8-amino-7-oxononanoate [extracellular] + H(+) [extracellular] <=> 8-amino-7-oxononanoate [cytoplasm]

286. Transport of 7,8-diaminononanoate, extracellular (1216)
   7,8-diaminononanoate [extracellular] + H(+) [extracellular] <=> 7,8-diaminononanoate [cytoplasm]

287. Transport of oxidized glutathione, extracellular (1217)
   oxidized glutathione [extracellular] => oxidized glutathione [cytoplasm]

288. Transport of spermine, extracellular (1218)
   spermine [extracellular] => spermine [cytoplasm]

289. Transport of pimelic acid, extracellular (1219)
   pimelic acid [extracellular] => pimelic acid [cytoplasm]

290. Transport of oxygen, extracellular (1220)
   oxygen [extracellular] <=> oxygen [cytoplasm]

291. Transport of carbon dioxide, extracellular (1221)
   CO2 [extracellular] <=> CO2 [cytoplasm]

292. Transport of riboflavin, extracellular (1222)
   H(+) [extracellular] + riboflavin [extracellular] => riboflavin [cytoplasm]

293. Fatty acid permease (1309)
   decanoic acid [extracellular] => decanoic acid [cytoplasm]

294. Fatty acid permease (1310)
   lauric acid [extracellular] => lauric acid [cytoplasm]

295. Fatty acid permease (1311)
   C24 acid [extracellular] => C24 acid [cytoplasm]

296. Fatty acid permease (1312)
   C26 acid [extracellular] => C26 acid [cytoplasm]

297. GABA-specific permease (1321)
   gamma-aminobutyrate [extracellular] + H(+) [extracellular] => gamma-aminobutyrate [cytoplasm]

298. GABA-specific permease (1322)
   5-aminolevulinate [extracellular] + H(+) [extracellular] => 5-aminolevulinate [cytoplasm]

299. Vitamin B6 transporter TPN1 (1389)
   cytosine [extracellular] + H(+) [extracellular] => cytosine [cytoplasm]

300. Vitamin B6 transporter TPN1 (1390)
   adenine [extracellular] + H(+) [extracellular] => adenine [cytoplasm]

301. Uncharacterized sulfate permease (1396)
   sulfate [extracellular] => sulfate [cytoplasm]

302. Putative thiamine transporter YOR071C (1429)
   H(+) [extracellular] + thiamin [extracellular] => thiamin [cytoplasm]

303. Putative thiamine transporter YOR192C (1430)
   H(+) [extracellular] + thiamin [extracellular] => thiamin [cytoplasm]